Porphyrin and chlorophyll metabolism in Lactobacillus helveticus
Subsystem of Lactobacillus helveticus CIRM-BIA 101 (Tjmoutinho/Lactobacillus), a genome-scale metabolic model of Lactobacillus helveticus. It holds 24 reactions and 1 gene.
The model file names no subsystems; reactions are grouped by the subsystem or pathway that their identifiers have in BiGG, VMH, KEGG or MetaCyc, so a group may be only a fragment of its pathway.

reaction | equation | compartment | EC | gene rule | PMID
L-Glutamate:tRNA(Glu) ligase (AMP-forming) | ATP + L-Glutamate + tRNA-Glu → PPi + AMP + H+ + L-Glutamyl-tRNA-Glu | cytosol | 6.1.1.17, 6.1.1.24 | 1226336_._3_._peg_._1090 | -
Nicotinate-nucleotide:dimethylbenzimidazole phospho-D-ribosyltransferase | Nicotinate ribonucleotide + Dimethylbenzimidazole → H+ + Niacin + alpha-Ribazole 5'-phosphate | cytosol | 2.4.2.21 | - | -
alpha-ribazole 5-phosphate phosphatase | H2O + alpha-Ribazole 5'-phosphate → Phosphate + alpha-Ribazole | cytosol | 3.1.3.73 | - | -
Adenosylcobalamin 5'-phosphate synthase | alpha-Ribazole + Adenosylcobinamide-GDP → H+ + GMP + Calomide | cytosol | 2.7.8.26 | - | -
ATP:cobinamide Cobeta-adenosyltransferase | ATP + H+ + Cobinamide → Triphosphate + Adenosyl cobinamide | cytosol | 2.5.1.17 | - | -
ATP:cob(I)yrinic acid-a,c-diamide Cobeta-adenosyltransferase | Triphosphate + Adenosyl cobyrinate diamide → ATP + H+ + Cob(I)yrinate diamide | cytosol | 2.5.1.17 | - | -
adenosylcobyric acid:(R)-1-aminopropan-2-ol ligase (ADP-forming) | ADP + Phosphate + H+ + Adenosyl cobinamide → ATP + 1-Aminopropan-2-ol + Adenosylcobyric acid | cytosol | 6.3.1.10 | - | -
adenosylcobyric acid synthase (glutamine-hydrolysing) | 4 ADP + 4 Phosphate + 4 L-Glutamate + 4 H+ + Adenosylcobyric acid → 4 H2O + 4 ATP + 4 L-Glutamine + Adenosyl cobyrinate diamide | cytosol | 6.3.5.10 | - | -
Adenosyl cobinamide kinase | ATP + Adenosyl cobinamide → ADP + H+ + Adenosyl cobinamide phosphate | cytosol | 2.7.1.156 | - | -
Adenosyl cobinamide phosphate guanyltransferase | GTP + Adenosyl cobinamide phosphate → PPi + H+ + Adenosylcobinamide-GDP | cytosol | 2.7.7.62 | - | -
protoheme ferro-lyase (protoporphyrin-forming) | Heme + 2 H+ → Protoporphyrin + Fe2+ | cytosol | 4.99.1.1 | - | -
Protoporphyrinogen-IX:oxygen oxidoreductase | 6 H2O + 2 Protoporphyrin → 3 O2 + 2 ProtoporphyrinogenIX | cytosol | 1.3.3.4 | - | -
Coproporphyrinogen:oxygen oxidoreductase(decarboxylating) | 2 H2O + 2 CO2 + ProtoporphyrinogenIX → O2 + 2 H+ + CoproporphyrinogenIII | cytosol | 1.3.3.3 | - | -
Uroporphyrinogen-III carboxy-lyase | 4 CO2 + CoproporphyrinogenIII → 4 H+ + UroporphyrinogenIII | cytosol | 4.1.1.37 | - | -
S-Adenosyl-L-methionine:uroporphyrin-III C-methyltransferase | 2 S-Adenosyl-L-methionine + UroporphyrinogenIII → 2 S-Adenosyl-homocysteine + H+ + Precorrin 2 | cytosol | 2.1.1.107 | - | -
cobalt-precorrin-4 methyltransferase | S-Adenosyl-homocysteine + H+ + Cobalt-precorrin 5 → S-Adenosyl-L-methionine + Cobalt-precorrin 4 | cytosol | 2.1.1.133 | - | -
precorrin-3B C17-methyltransferase | S-Adenosyl-homocysteine + Cobalt-precorrin 4 → S-Adenosyl-L-methionine + Cobalt-precorrin 3 | cytosol | 2.1.1.131 | - | -
S-Adenosyl-L-methionine:uroporphyrin-III C-methyltransferase | NAD + Precorrin 2 → NADH + 2 H+ + Sirohydrochlorin | cytosol | 1.3.1.76 | - | -
S-Adenosyl-L-methionine:uroporphyrin-III C-methyltransferase | Sirohydrochlorin + Fe2+ → 2 H+ + Siroheme | cytosol | 4.99.1.4 | - | -
cobyrinate:L-glutamine amido-ligase (ADP-forming) | 2 ADP + 2 Phosphate + 2 L-Glutamate + 2 H+ + Cob(II)yrinate diamide → 2 H2O + 2 ATP + 2 L-Glutamine + Cobyrinate | cytosol | 6.3.5.11 | - | -
precorrin-8X methylmutase | Cobyrinate → 2 H+ + Cobalt-precorrin 8 | cytosol | 5.4.1.2, 5.4.99.60 | - | -
Fe(II):oxygen oxidoreductase | 2 H2O + 4 fe3 → O2 + 4 H+ + 4 Fe2+ | cytosol | 1.16.3.1 | - | -
precorrin-6A reductase | NADP + Cobalt-precorrin 6B → NADPH + H+ + Cobalt-precorrin 6 | cytosol | 1.3.1.54 | - | -
sirohydrochlorin cobalt-lyase | 2 H+ + Cobalt-precorrin 2 → Co2+ + Sirohydrochlorin | cytosol | 4.99.1.3 | - | -